CoA synthesis in Escherichia coli EC1870
Subsystem of AGORA2 Escherichia coli EC1870, a genome-scale metabolic model of Escherichia coli EC1870, version 2.01. It holds 13 reactions and 12 genes.

reaction | equation | compartment | EC | gene rule | PMID
r0578: ATP:Pantothenate 4-Phosphotransferase | ATP + pantetheine <-> ADP + H+ + Pantetheine 4-phosphate | cytosol | 2.7.1.33 | 1005554.3.4812_7.peg | -
PTPAT: Phosphopantetheine Adenylyltransferase (Ec 2.7.7.3) | ATP + H+ + Pantetheine 4-phosphate -> Dephospho-CoA + Diphosphate | cytosol | - | 1005554.3.4383_15.peg | -
DPCOAK: Dephospho Coenzyme A Kinase | ATP + Dephospho-CoA -> ADP + CoA + H+ | cytosol | 2.7.1.24 | 1005554.3.5363_12.peg | -
2DHPL: 2 dehydropantoate formaldehyde lyase 3 methyl 2 oxobutanoate forming | 2-Dehydropantoate <-> 3-methyl-2-oxobutanoate + formaldehyde | cytosol | - | BE41_RS25820 | -
MOHMT: 3-methyl-2-oxobutanoate hydroxymethyltransferase | 3-methyl-2-oxobutanoate + H2O + 5,10-Methylenetetrahydrofolate -> 2-Dehydropantoate + 5,6,7,8-Tetrahydrofolate | cytosol | 2.1.2.11 | 1005554.3.5397.peg | -
DPR: 2-dehydropantoate 2-reductase | 2-Dehydropantoate + H+ + NADPH -> NADP+ + (R)-Pantoate | cytosol | 1.1.1.169 | 1005554.3.392.peg | -
PANTS: pantothenate synthase | beta-alanine + ATP + (R)-Pantoate -> AMP + H+ + (R)-Pantothenate + Diphosphate | cytosol | 6.3.2.1 | 1005554.3.5396.peg | -
PNTK: Pantothenate Kinase | ATP + (R)-Pantothenate -> D-4-Phosphopantothenate + ADP + H+ | cytosol | 2.7.1.33 | 1005554.3.4812_7.peg | -
PPNCL3: Phosphopantothenate-Cysteine Ligase | D-4-Phosphopantothenate + ATP + L-cysteine -> N-((R)-4-Phosphopantothenoyl)-L-cysteine + AMP + H+ + Diphosphate | cytosol | 6.3.2.-, 6.3.2.5 | BE41_RS23460 | -
PPCDC: Phosphopantothenoylcysteine Decarboxylase | N-((R)-4-Phosphopantothenoyl)-L-cysteine + H+ -> CO2 + Pantetheine 4-phosphate | cytosol | 4.1.1.36 | 1005554.3.4388.peg | -
r0671: (R)-4-Phosphopantothenate:L-Cysteine Ligase Ec:6.3.2.5 | D-4-Phosphopantothenate + CTP + L-cysteine -> N-((R)-4-Phosphopantothenoyl)-L-cysteine + CMP + H+ + Diphosphate | cytosol | 6.3.2.5 | 1005554.3.4388.peg | -
ACPS1: acyl-carrier protein synthase | apoprotein + CoA -> acyl carrier protein + H+ + adenosine 3,5-bismonophosphate(4-) | cytosol | 2.7.8.7 | BE41_RS06025 or BE41_RS17755 | -
ACPpds: [acyl-carrier-protein] phosphodiesterase | acyl carrier protein + H2O -> apoprotein + H+ + Pantetheine 4-phosphate | cytosol | 3.1.4.14 | BE41_RS02000 | -

Genes: BE41_RS25820, BE41_RS06025, BE41_RS17755, BE41_RS02000, 1005554.3.5363_12.peg, 1005554.3.392.peg, 1005554.3.5397.peg, 1005554.3.5396.peg, 1005554.3.4812_7.peg, 1005554.3.4388.peg, BE41_RS23460, 1005554.3.4383_15.peg